model_rs (Subasree514/Flux_Simulations): Starch Degradation
Organism: an organism or community that the file does not name
3 reactions.

reaction | equation | compartment | EC | gene rule | PMID
RXN-1826:starch phosphorylase | Pi + STARCH → GLC-1-P | plastid | 2.4.1.1 | - | -
RXN-1827:NIL | 2 STARCH + H2O → MALTOSE | plastid | 3.2.1.2 | - | -
RXN-2141:NIL | MALTOSE + H2O → 2 beta-D-Glucose | plastid | 3.2.1.20 | - | -